One subsystem of Path2Models BMID000000140491, a genome-scale metabolic model of Streptococcus pneumoniae serotype 2 (strain D39 / NCTC 7466): 1 reaction and 4 genes.
The model assigns no subsystems; reactions are grouped by the KEGG pathway of their KEGG reaction, so a group may be only a fragment of its pathway. Arrows are two-way because the pipeline did not curate directions.

1. Acetyl-CoA:carbon-dioxide ligase (ADP-forming), EC 6.4.1.2
   H(+) + malonyl-CoA(5-) + ADP + phosphate <-> acetyl-CoA(4-) + ATP + bicarbonate  (intracellular)
   Genes: SPD_0386 or SPD_0388 or SPD_0389 or SPD_0390

Subsystem: Aflatoxin biosynthesis